One subsystem of iCZ843_H_2 (abzuniga22/gem3), a genome-scale metabolic model of an organism or community that the file does not name: 3 reactions and 1 gene.
The model file names no subsystems; reactions are grouped by the subsystem or pathway that their identifiers have in BiGG, VMH, KEGG or MetaCyc, so a group may be only a fragment of its pathway.

- Carbamoyl phosphate + L-Ornithine → L-Citrulline + Phosphate in the cytoplasm. ornithine carbamoyltransferase (EC 2.1.3.3), encoded by maker_Scaffold_93-augustus-gene-0.49.
- Carbamoyl phosphate + L-Ornithine ⇌ L-Citrulline + Phosphate in the chloroplast. ornithine carbamoyltransferase, chloroplast (EC 2.1.3.3), encoded by maker_Scaffold_93-augustus-gene-0.49.
- Carbamoyl phosphate + L-Ornithine ⇌ L-Citrulline + Phosphate in the mitochondrion. ornithine carbamoyltransferase, mitochondrial (EC 2.1.3.3), encoded by maker_Scaffold_93-augustus-gene-0.49.

Subsystem: Arginine and proline metabolism;Urea cycle and metabolism of amino groups